908337.3 (emmamglass/ProbioticsAndWomensHealth): Exchange and demand reactions
Organism: Eremococcus coleocola ACS-139-V-Col8
53 reactions.

Boundary reactions, extracellular, both ways: L-Alanine; K+; L-Tryptophan; L-Cysteine; L-Methionine; Ca2+; Mg; Co2+; Deoxycytidine; L-Tyrosine; L-Phenylalanine; L-Histidine; Oxalate; Fe2+; Pyridoxol; Folate; Mn2+; Nitrate; Na+; Nicotinamide; Cl-; Citrulline; Deoxyadenosine; Phosphate; Oxaloacetate; Thiamin; Riboflavin; Thyminose; L-Valine; Trithionate; BIOT; PAN; L-Leucine; Tetrathionate; L-Proline; H2O; H+; Nitrite; Sulfite; methymenaquinol 7; Ubiquinol-8; L-Arginine; L-Asparagine; L-Aspartate; L-Glutamine; L-Glutamate; Glycine; L-Isoleucine; L-Lysine; L-Serine; L-Threonine; D-Glucose.

Boundary reactions, cytosol, leaves the system: Biomass.